259.5 (emmamglass/ProbioticsAndWomensHealth): Streptomycin biosynthesis
Organism: Sphingobacterium thalpophilum
8 reactions and 33 genes.
The model file names no subsystems; reactions are grouped by the subsystem or pathway that their identifiers have in BiGG, VMH, KEGG or MetaCyc, so a group may be only a fragment of its pathway.
Identifiers like stha:NCTC11429_01268 are KEGG genes, often of other species, which seem to stand in for this genome's matching genes.

1. Dttp:Alpha-D-Glucose-1-Phosphate Thymidylyltransferase, EC 2.7.7.24
   Glucose-1-phosphate + TTP <-> dTDPglucose + PPi  (cytosol)
   Genes: stha:NCTC11429_01268 or xyl:ET495_09035 or stha:NCTC11429_01417 or laj:A0128_02105 or sbu:SpiBuddy_0383

2. Dtdp-Glucose 4,6-Dehydratase, EC 4.2.1.46
   dTDPglucose -> dTDP-4-oxo-6-deoxy-D-glucose + H2O  (cytosol)
   Genes: mgk:FSB76_12010 or stha:NCTC11429_01160 or stha:NCTC11429_01271 or stha:NCTC11429_01420

3. dTDP-4-dehydro-6-deoxy-D-glucose 3,5-epimerase, EC 5.1.3.13
   dTDP-4-oxo-6-deoxy-D-glucose <-> dTDP-4-oxo-L-rhamnose  (cytosol)
   Genes: stha:NCTC11429_01419 or stha:NCTC11429_01270

4. Dtdp-4-Dehydrorhamnose Reductase, EC 1.1.1.133
   dTDP-4-oxo-L-rhamnose + NADPH + H+ <-> dTDP-rhamnose + NADP  (cytosol)
   Genes: stha:NCTC11429_01269 or stha:NCTC11429_01418 or stha:NCTC11429_00733

5. Hexokinase, EC 2.7.1.1, 2.7.1.2
   ATP + D-Glucose <-> ADP + H+ + D-glucose-6-phosphate  (cytosol)
   Genes: stha:NCTC11429_01487 or stha:NCTC11429_00266 or ccz:CCALI_00205 or aqt:FN924_10635 or myl:C3E77_01360 or plw:D5F53_09795 or stha:NCTC11429_00557

6. 1D-myo-inositol-3-phosphate lyase (isomerizing), EC 5.5.1.4
   6-O-phosphonato-alpha-D-glucopyranose -> Inositol 3-phosphate  (cytosol)
   Genes: stha:NCTC11429_03431

7. Myo-Inositol-1(Or 4)-Monophosphatase, EC 3.1.3.25
   H2O + Inositol 3-phosphate -> Phosphate + L-Inositol  (cytosol)
   Genes: eat:EAT1b_2794

8. myo-Inositol:NAD+ 2-oxidoreductase, EC 1.1.1.18
   L-Inositol + NAD <-> 2-Inosose + NADH + H+  (cytosol)
   Genes: pgs:CPT03_04750 or bvo:Pan97_19730 or gim:F1728_28710 or gim:F1728_21700 or bsau:DWV08_14590 or asla:NCTC11923_01136 or stha:NCTC11429_04777 or stha:NCTC11429_05040 or plh:VT85_08435 or stha:NCTC11429_01064